De Novo Triacylglycerol Biosynthesis TG(15:0/18:3(6Z,9Z,12Z)/20:4(8Z,11Z,14Z,17Z)) (SMP0064921, PW065931)

Organism: Mus musculus
Category: Metabolic

Description
A triglyceride (TG, triacylglycerol, TAG, or triacylglyceride) is an ester derived from glycerol and three fatty acids. Triglycerides are the main constituents of body fat in humans and other animals, as well as vegetable fat. They are also present in the blood to enable the bidirectional transference of adipose fat and blood glucose from the liver, and are a major component of human skin oils (Wikipedia). De novo biosynthesis of triglycerides is also known as the phosphatidic acid pathway, and it is mainly associated with the liver and adipose tissue. All membrane-localized enzymes are coloured dark green in the image. First, dihydroxyacetone phosphate (or glycerone phosphate) from glycolysis is used by the cytosolic enzyme glycerol-3-phosphate dehydrogenase [NAD(+)] to synthesize sn-glycerol 3-phosphate. Second, the mitochondrial outer membrane enzyme glycerol-3-phosphate acyltransferase esterifies an acyl-group to the sn-1 position of sn-glycerol 3-phosphate to form 1-acyl-sn-glycerol 3-phosphate (lysophosphatidic acid or LPA). The next three steps are localized to the endoplasmic reticulum membrane. The enzyme 1-acyl-sn-glycerol-3-phosphate acyltransferase converts LPA into phosphatidic acid (1,2-diacyl-sn-glycerol 3-phosphate) by esterifying an acyl-group to the sn-2 position of the glycerol backbone. Next, magnesium-dependent phosphatidate phosphatase catalyzes the conversion of phosphatidic acid into diacylglycerol. Last, the enzyme diacylglycerol O-acyltransferase synthesizes triacylglycerol from diacylglycerol and a fatty acyl-CoA.

Proteins
Diacylglycerol O-acyltransferase 1 (Dgat1, Q9Z2A7); Glycerol-3-phosphate acyltransferase 1, mitochondrial (Gpam, Q61586); Phosphatidate phosphatase LPIN1 (Lpin1, Q91ZP3); 1-acyl-sn-glycerol-3-phosphate acyltransferase beta (Agpat2, Q8K3K7); Glycerol-3-phosphate dehydrogenase [NAD(+)], cytoplasmic (Gpd1, P13707)

Metabolites
Coenzyme A; DG(15:0/18:3(6Z,9Z,12Z)/0:0); Dihydroxyacetone phosphate; Eicosatetraenoyl-CoA; Glycerol 3-phosphate; Hydrogen Ion; LPA(15:0/0:0); NAD; NADH; PA(15:0/18:3(6Z,9Z,12Z)); Pentadecanoyl-CoA; Phosphate; TG(15:0/18:3(6Z,9Z,12Z)/20:4(8Z,11Z,14Z,17Z)); Water; gamma-Linolenoyl-CoA

Steps
1. NADH + Dihydroxyacetone phosphate + Hydrogen Ion => NAD + Glycerol 3-phosphate; catalysed by Glycerol-3-phosphate dehydrogenase [NAD(+)], cytoplasmic (Gpd1)
2. Pentadecanoyl-CoA + Glycerol 3-phosphate => Coenzyme A + LPA(15:0/0:0); catalysed by Glycerol-3-phosphate acyltransferase 1, mitochondrial (Gpam)
3. Transport: LPA(15:0/0:0) [Mitochondrial Outer Membrane] => LPA(15:0/0:0) [Endoplasmic Reticulum Membrane]
4. LPA(15:0/0:0) + gamma-Linolenoyl-CoA => Coenzyme A + PA(15:0/18:3(6Z,9Z,12Z)); catalysed by 1-acyl-sn-glycerol-3-phosphate acyltransferase beta (Agpat2)
5. PA(15:0/18:3(6Z,9Z,12Z)) + Water => DG(15:0/18:3(6Z,9Z,12Z)/0:0) + Phosphate; catalysed by Phosphatidate phosphatase LPIN1 (Lpin1)
6. DG(15:0/18:3(6Z,9Z,12Z)/0:0) + Eicosatetraenoyl-CoA => Coenzyme A + TG(15:0/18:3(6Z,9Z,12Z)/20:4(8Z,11Z,14Z,17Z)); catalysed by Diacylglycerol O-acyltransferase 1 (Dgat1)

Linked pathways
Glycolysis via Dihydroxyacetone phosphate